Biosynthesis of nucleotide sugars - Myxococcus landrumensis
KEGG pathway mlan01250
Organism: Myxococcus landrumensis (Prokaryotes > Bacteria > Myxococcota > Myxococcus)
Projected from a reference pathway through KEGG orthologs, so not all of it need apply to this organism.
Only part of this genome's gene assignments is listed here.
Class: Pathway map

## UDP-MurNAc biosynthesis, Fru-6P => UDP-MurNAc (module M00995, complete in this genome)
1. D-Fructose 6-phosphate => D-Glucosamine 6-phosphate. Reaction R00768.
2. D-Glucosamine 6-phosphate => alpha-D-Glucosamine 1-phosphate. Reaction R02060.
3. alpha-D-Glucosamine 1-phosphate => N-Acetyl-alpha-D-glucosamine 1-phosphate. Acetyl-CoA + alpha-D-Glucosamine 1-phosphate <=> CoA + N-Acetyl-alpha-D-glucosamine 1-phosphate (R05332, EC 2.3.1.157). Catalysed by bifunctional UDP-N-acetylglucosamine pyrophosphorylase / glucosamine-1-phosphate N-acetyltransferase: glmU (JY572_19350).
4. N-Acetyl-alpha-D-glucosamine 1-phosphate => UDP-N-acetyl-alpha-D-glucosamine. UTP + N-Acetyl-alpha-D-glucosamine 1-phosphate <=> Diphosphate + UDP-N-acetyl-alpha-D-glucosamine (R00416, EC 2.7.7.23). Catalysed by bifunctional UDP-N-acetylglucosamine pyrophosphorylase / glucosamine-1-phosphate N-acetyltransferase: glmU.
5. UDP-N-acetyl-alpha-D-glucosamine => UDP-N-acetyl-3-(1-carboxyvinyl)-D-glucosamine. Phosphoenolpyruvate + UDP-N-acetyl-alpha-D-glucosamine <=> UDP-N-acetyl-3-(1-carboxyvinyl)-D-glucosamine + Orthophosphate (R00660, EC 2.5.1.7). Catalysed by UDP-N-acetylglucosamine 1-carboxyvinyltransferase: murA (JY572_40220).
6. UDP-N-acetyl-3-(1-carboxyvinyl)-D-glucosamine => UDP-N-acetylmuramate. Reaction R03191 or R03192.

## CMP-KDO biosynthesis, ribulose-5P => CMP-KDO (module M00063, complete in this genome)
1. D-Ribulose 5-phosphate => D-Arabinose 5-phosphate. Reaction R01530.
2. D-Arabinose 5-phosphate => 3-Deoxy-D-manno-octulosonate 8-phosphate. 3-Deoxy-D-manno-octulosonate 8-phosphate + Orthophosphate <=> Phosphoenolpyruvate + D-Arabinose 5-phosphate + H2O (R03254, EC 2.5.1.55). Catalysed by 2-dehydro-3-deoxyphosphooctonate aldolase (KDO 8-P synthase): kdsA (JY572_20845).
3. 3-Deoxy-D-manno-octulosonate 8-phosphate => 3-Deoxy-D-manno-octulosonate. Reaction R03350.
4. 3-Deoxy-D-manno-octulosonate => CMP-3-deoxy-D-manno-octulosonate. CTP + 3-Deoxy-D-manno-octulosonate <=> Diphosphate + CMP-3-deoxy-D-manno-octulosonate (R03351, EC 2.7.7.38). Catalysed by 3-deoxy-manno-octulosonate cytidylyltransferase (CMP-KDO synthetase): kdsB (JY572_20820).

## dTDP-L-Rha biosynthesis, Glc-1P => dTDP-L-Rha (module M00793, complete in this genome)
1. D-Glucose 1-phosphate => dTDP-glucose. dTTP + D-Glucose 1-phosphate <=> Diphosphate + dTDP-glucose (R02328, EC 2.7.7.24). Catalysed by glucose-1-phosphate thymidylyltransferase: rfbA (JY572_01305).
2. dTDP-glucose => dTDP-4-oxo-6-deoxy-D-glucose. Reaction R06513.
3. dTDP-4-oxo-6-deoxy-D-glucose <=> dTDP-4-dehydro-beta-L-rhamnose (R06514, EC 5.1.3.13). Catalysed by dTDP-4-dehydrorhamnose 3,5-epimerase: rfbC (JY572_01310).
4. dTDP-4-dehydro-beta-L-rhamnose => dTDP-L-rhamnose. Reaction R02777.

## Further reactions
* D-glycero-beta-D-manno-Heptose 1-phosphate => ADP-D-glycero-beta-D-manno-heptose. ATP + D-glycero-beta-D-manno-Heptose 1-phosphate <=> Diphosphate + ADP-D-glycero-beta-D-manno-heptose (R05644, EC 2.7.7.70). Catalysed by D-glycero-beta-D-manno-heptose 1-phosphate adenylyltransferase: JY572_00795.
* GDP-mannose => GDP-4-dehydro-6-deoxy-D-mannose. GDP-mannose <=> GDP-4-dehydro-6-deoxy-D-mannose + H2O (R00888, EC 4.2.1.47). Catalysed by GDPmannose 4,6-dehydratase: gmd (JY572_37495).
* 1,6-Anhydro-N-acetyl-beta-muramate => N-Acetylmuramic acid 6-phosphate. ATP + 1,6-Anhydro-N-acetyl-beta-muramate + H2O <=> ADP + N-Acetylmuramic acid 6-phosphate (R12755, EC 2.7.1.170). Catalysed by anhydro-N-acetylmuramic acid kinase: JY572_10940.
* dTDP-4-oxo-6-deoxy-D-glucose => dTDP-4-amino-4,6-dideoxy-D-galactose. dTDP-4-amino-4,6-dideoxy-D-galactose + 2-Oxoglutarate <=> dTDP-4-oxo-6-deoxy-D-glucose + L-Glutamate (R04438, EC 2.6.1.59). Catalysed by dTDP-4-amino-4,6-dideoxygalactose transaminase: rffA (JY572_35135).
* D-Glucose 1-phosphate => UDP-glucose. UTP + D-Glucose 1-phosphate <=> Diphosphate + UDP-glucose (R00289, EC 2.7.7.9). Catalysed by UTP--glucose-1-phosphate uridylyltransferase: galU (JY572_19145).
* UDP-glucuronate <=> UDP-D-galacturonate (R01385, EC 5.1.3.6). Catalysed by UDP-glucuronate 4-epimerase: JY572_06995.
* UDP-N-acetyl-alpha-D-glucosamine <=> UDP-N-acetyl-D-mannosamine (R00420, EC 5.1.3.14). Catalysed by UDP-N-acetylglucosamine 2-epimerase (non-hydrolysing): wecB (JY572_20815).
* UDP-glucose <=> UDP-alpha-D-galactose (R00291, EC 5.1.3.2). Catalysed by UDP-glucose 4-epimerase: JY572_15520.
* D-Glucose 1-phosphate => ADP-glucose. ATP + D-Glucose 1-phosphate <=> Diphosphate + ADP-glucose (R00948, EC 2.7.7.27). Catalysed by glucose-1-phosphate adenylyltransferase: glgC (JY572_18150), glgC (JY572_31175).

## Modules complete in this genome
* CMP-KDO biosynthesis, ribulose-5P => CMP-KDO (M00063)
* UDP-Glc biosynthesis, Glc => UDP-Glc (M00549)
* dTDP-L-Rha biosynthesis, Glc-1P => dTDP-L-Rha (M00793)
* UDP-GlcNAc biosynthesis, prokaryotes, Fru-6P => UDP-GlcNAc (M00909)
* UDP-MurNAc biosynthesis, Fru-6P => UDP-MurNAc (M00995)
* UDP-GlcA/GalA biosynthesis, UDP-Glc => UDP-GlcA => UDP-GalA (M00999)
* GDP-D-Rha biosynthesis, GDP-Man => GDP-D-Rha (M01018)
